AGORA2 Helicobacter pylori Puno120: Cell wall biosynthesis
Organism: Helicobacter pylori Puno120
35 reactions and 24 genes.
Reactions are grouped by the subsystem they have in other AGORA2 strains.

1. R07384 (CDPEAS)
   CMP + 2 H+ + Plasmenylethanolamine <-> 1-Alkenyl-2-acylglycerol + CDP-ethanolamine(1-)  (cytoplasm)
   Genes: HPPN120_RS02315 or WP_000967130.1
   MetaNetX MNXR17268

2. Ethanolamine ammonia-lyase (ETHAAL), EC 4.3.1.7
   Ethanolamine -> Acetaldehyde + Ammonium  (cytoplasm)
   Genes: HPPN120_RS05210 or WP_000893908.1
   Rhea 15316; KEGG R00749; MetaNetX MNXR97968

3. glucosamine-1-phosphate N-acetyltransferase (G1PACT), EC 2.3.1.157
   Acetyl-CoA + D-Glucosamine 1-phosphate -> N-Acetyl-D-glucosamine 1-phosphate + CoA + H+  (cytoplasm)
   Genes: 1055528.4.652_5_4.peg
   MetaNetX MNXR2417

4. glutamine synthetase (uaaAgld) (GLNSP1), EC 6.3.1.2
   ATP + Ammonium + Undecaprenyl-diphospho-N-acetylmuramoyl-(N-acetylglucosamine)-L-alanyl-D-glutamyl-L-lysyl-D-alanyl-D-alanine -> ADP + H+ + phosphate + Undecaprenyl-diphospho-N-acetylmuramoyl-(N-acetylglucosamine)-L-alanyl-D-glutaminyl-L-lysyl-D-alanyl-D-alanine  (cytoplasm)
   Genes: HPPN120_RS02395
   MetaNetX MNXR83019

5. Hexadecanoyl(palmitoyl)-glycerol-3-phosphate O-acyltransferase (HDG3PACT)
   Glycerol 3-phosphate + fa6coa,Iso-C16:0 CoA Isohexadecanoyl-CoA <-> 1-hexadecanoyl-sn-glycerol 3-phosphate + CoA  (cytoplasm)
   Genes: WP_041200355.1 or (HPPN120_RS00980 and HPPN120_RS07140)
   MetaNetX MNXR80496

6. phosphoglucosamine mutase (PGAMT), EC 5.4.2.10
   D-Glucosamine 1-phosphate <-> D-Glucosamine 6-phosphate  (cytoplasm)
   Genes: 1055528.4.1241_3.peg or 1055528.4.74_3.peg
   MetaNetX MNXR4183

7. Stearoyl-glycerol-3-phosphate O-acyltransferase (SGAT)
   Glycerol 3-phosphate + Stearoyl-CoA (n-C18:0CoA) -> 1-octadecanoyl-sn-glycerol 3-phosphate + CoA  (cytoplasm)
   Genes: WP_041200355.1 or (HPPN120_RS07140 and HPPN120_RS00980)
   MetaNetX MNXR92341

8. Tetradecanoyl-CoA(myristoyl)-glycerol-3-phosphate O-acyltransferase (TDG3PACT)
   Glycerol 3-phosphate + Tetradecanoyl-CoA (n-C14:0CoA) <-> 1-tetradecanoyl-sn-glycerol 3-phosphate + CoA  (cytoplasm)
   Genes: WP_041200355.1 or (HPPN120_RS07140 and HPPN120_RS00980)
   MetaNetX MNXR28660

9. DTDP-4-Dehydrorhamnose 3, 5-Epimerase (TDPDRE), EC 5.1.3.13
   dTDP-4-dehydro-6-deoxy-alpha-D-glucose(2-) -> dTDP-4-dehydro-6-deoxy-L-mannose(2-)  (cytoplasm)
   MetaNetX MNXR74752

10. myristoyl-lipoteichoic acid synthesis (n=24), linked, N-acetylglucosamine substituted (TECA5S140), EC 2.7.8.-
   Myristoyllipoteichoic acid (n=24), linked, unsubstituted + 24 UDP-N-acetyl-alpha-D-glucosamine(2-) <-> 24 H+ + Myristoyllipoteichoic acid (n=24), linked, N-acetyl-D-glucosamine + 24 UDP  (cytoplasm)
   Genes: HPPN120_RS07705
   MetaNetX MNXR67455

11. palmitoyl-lipoteichoic acid synthesis (n=24), linked, N-acetylglucosamine substituted (TECA5S160), EC 2.7.8.-
   Palmitoyllipoteichoic acid (n=24), linked, unsubstituted + 24 UDP-N-acetyl-alpha-D-glucosamine(2-) <-> 24 H+ + Palmitoyllipoteichoic acid (n=24), linked, N-acetyl-D-glucosamine + 24 UDP  (cytoplasm)
   Genes: HPPN120_RS07705
   MetaNetX MNXR67454

12. stearoyl-lipoteichoic acid synthesis (n=24), linked, N-acetylglucosamine substituted (TECA5S180), EC 2.7.8.-
   Stearoyllipoteichoic acid (n=24), linked, unsubstituted + 24 UDP-N-acetyl-alpha-D-glucosamine(2-) <-> 24 H+ + Stearoyllipoteichoic acid (n=24), linked, N-acetyl-D-glucosamine + 24 UDP  (cytoplasm)
   Genes: HPPN120_RS07705
   MetaNetX MNXR67456

13. anteisopentadecanoyl-lipoteichoic acid synthesis (n=24), linked, N-acetylglucosamine substituted (TECA5SAI15), EC 2.7.8.-
   Anteisopentadecanoyllipoteichoic acid (n=24), linked, unsubstituted + 24 UDP-N-acetyl-alpha-D-glucosamine(2-) <-> Anteisopentadecanoyllipoteichoic acid (n=24), linked, N-acetyl-D-glucosamine + 24 H+ + 24 UDP  (cytoplasm)
   Genes: HPPN120_RS07705
   MetaNetX MNXR67461

14. anteisoheptadecanoyl-lipoteichoic acid synthesis (n=24), linked, N-acetylglucosamine substituted (TECA5SAI17), EC 2.7.8.-
   Anteisoheptadecanoyllipoteichoic acid (n=24), linked, unsubstituted + 24 UDP-N-acetyl-alpha-D-glucosamine(2-) <-> Anteisoheptadecanoyllipoteichoic acid (n=24), linked, N-acetyl-D-glucosamine + 24 H+ + 24 UDP  (cytoplasm)
   Genes: HPPN120_RS07705
   MetaNetX MNXR67458

15. isotetradecanoyl-lipoteichoic acid synthesis (n=24), linked, N-acetylglucosamine substituted (TECA5SI14), EC 2.7.8.-
   Isotetradecanoyllipoteichoic acid (n=24), linked, unsubstituted + 24 UDP-N-acetyl-alpha-D-glucosamine(2-) <-> 24 H+ + Isotetradecanoyllipoteichoic acid (n=24), linked, N-acetyl-D-glucosamine + 24 UDP  (cytoplasm)
   Genes: HPPN120_RS07705
   MetaNetX MNXR67459

16. isopentadecanoyl-lipoteichoic acid synthesis (n=24), linked, N-acetylglucosamine substituted (TECA5SI15), EC 2.7.8.-
   Isopentadecanoyllipoteichoic acid (n=24), linked, unsubstituted + 24 UDP-N-acetyl-alpha-D-glucosamine(2-) <-> 24 H+ + Isopentadecanoyllipoteichoic acid (n=24), linked, N-acetyl-D-glucosamine + 24 UDP  (cytoplasm)
   Genes: HPPN120_RS07705
   MetaNetX MNXR67460

17. isohexadecanoyl-lipoteichoic acid synthesis (n=24), linked, N-acetylglucosamine substituted (TECA5SI16), EC 2.7.8.-
   Isohexadecanoyllipoteichoic acid (n=24), linked, unsubstituted + 24 UDP-N-acetyl-alpha-D-glucosamine(2-) <-> 24 H+ + Isohexadecanoyllipoteichoic acid (n=24), linked, N-acetyl-D-glucosamine + 24 UDP  (cytoplasm)
   Genes: HPPN120_RS07705
   MetaNetX MNXR67462

18. isoheptadecanoyl-lipoteichoic acid synthesis (n=24), linked, N-acetylglucosamine substituted (TECA5SI17), EC 2.7.8.-
   Isoheptadecanoyllipoteichoic acid (n=24), linked, unsubstituted + 24 UDP-N-acetyl-alpha-D-glucosamine(2-) <-> 24 H+ + Isoheptadecanoyllipoteichoic acid (n=24), linked, N-acetyl-D-glucosamine + 24 UDP  (cytoplasm)
   Genes: HPPN120_RS07705
   MetaNetX MNXR67457

19. UDP-N-acetylenolpyruvoylglucosamine reductase (UAPGR), EC 1.1.1.158
   H+ + NADPH + UDP-N-acetyl-3-O-(1-carboxyvinyl)-D-glucosamine -> NADP+ + UDP-N-acetylmuramate  (cytoplasm)
   Genes: WP_000894452.1 or HPPN120_RS06670
   MetaNetX MNXR55988

20. UDP-N-acetylmuramoyl-L-alanine synthetase (UAMAS), EC 6.3.2.8
   L-alanine + ATP + UDP-N-acetylmuramate -> ADP + H+ + phosphate + UDP-N-acetylmuramoyl-L-alanine  (cytoplasm)
   Genes: HPPN120_RS02960 or WP_000897566.1
   MetaNetX MNXR55986

21. UDP-N-acetylmuramoyl-L-alanyl-D-glutamate synthetase (UAMAGS), EC 6.3.2.9
   ATP + D-Glutamate + UDP-N-acetylmuramoyl-L-alanine -> ADP + H+ + phosphate + UDP-N-acetylmuramoyl-L-alanyl-D-glutamate  (cytoplasm)
   MetaNetX MNXR5205

22. UDP-N-acetylmuramoyl-L-alanyl-D-glutamate:L-lysine ligase (AMAGLL)
   ATP + L-lysine + UDP-N-acetylmuramoyl-L-alanyl-D-glutamate <-> ADP + H+ + phosphate + UDP-N-acetylmuramoyl-L-alanyl-alpha-D-glutamyl-L-lysine  (cytoplasm)
   Genes: HPPN120_RS03600 or WP_000816570.1

23. UDP-N-acetylmuramoyl-L-alanyl-D-glutamyl-meso-2,6-diaminopimelate synthetase (UAAGDS), EC 6.3.2.13
   meso-2,6-Diaminoheptanedioate + ATP + UDP-N-acetylmuramoyl-L-alanyl-D-glutamate -> ADP + H+ + phosphate + UDP-N-acetylmuramoyl-L-alanyl-D-gamma-glutamyl-meso-2,6-diaminopimelate  (cytoplasm)
   Genes: HPPN120_RS07060
   MetaNetX MNXR5186

24. UDP-N-acetylmuramoyl-L-alanyl-D-glutamyl-meso-2,6-diaminopimeloyl-D-alanyl-D-alanine synthetase (UGMDDS), EC 6.3.2.15
   D-Alanyl-D-alanine + ATP + UDP-N-acetylmuramoyl-L-alanyl-D-gamma-glutamyl-meso-2,6-diaminopimelate -> ADP + H+ + phosphate + UDP-N-acetylmuramoyl-L-alanyl-D-glutamyl-meso-2,6-diaminopimeloyl-D-alanyl-D-alanine  (cytoplasm)
   MetaNetX MNXR5251

25. phospho-N-acetylmuramoyl-pentapeptide-transferase (meso-2,6-diaminopimelate) (PAPPT3), EC 2.7.8.13
   Undecaprenyl phosphate + UDP-N-acetylmuramoyl-L-alanyl-D-glutamyl-meso-2,6-diaminopimeloyl-D-alanyl-D-alanine -> Undecaprenyl-diphospho-N-acetylmuramoyl-L-alanyl-D-glutamyl-meso-2,6-diaminopimeloyl-D-alanyl-D-alanine + UMP  (cytoplasm)
   Genes: WP_000967130.1 or HPPN120_RS02315
   MetaNetX MNXR4101

26. UDP-N-acetylglucosamine-N-acetylmuramyl-(pentapeptide)pyrophosphoryl-undecaprenol N-acetylglucosamine transferase (UAGPT3), EC 2.4.1.227
   UDP-N-acetyl-alpha-D-glucosamine(2-) + Undecaprenyl-diphospho-N-acetylmuramoyl-L-alanyl-D-glutamyl-meso-2,6-diaminopimeloyl-D-alanyl-D-alanine -> H+ + Undecaprenyl-diphospho-N-acetylmuramoyl-(N-acetylglucosamine)-L-ala-D-glu-meso-2,6-diaminopimeloyl-D-ala-D-ala + UDP  (cytoplasm)
   Genes: HPPN120_RS05420 or WP_000666648.1
   MetaNetX MNXR55985

27. glutamine synthetase (uaagmda) (GLNSP3), EC 6.3.1.2
   ATP + Ammonium + Undecaprenyl-diphospho-N-acetylmuramoyl-(N-acetylglucosamine)-L-ala-D-glu-meso-2,6-diaminopimeloyl-D-ala-D-ala -> ADP + H+ + phosphate + Undecaprenyl-diphospho-N-acetylmuramoyl-(N-acetylglucosamine)-L-alanyl-D-glutaminyl-meso-2,6-diaminopimeloyl-D-alanyl-D-alanine  (cytoplasm)
   Genes: HPPN120_RS02395
   MetaNetX MNXR83021

28. Peptidoglycan subunit synthesis (PEPGLY)
   Peptidoglycan polymer (n-1 subunits) + H+ + Undecaprenyl-diphospho-N-acetylmuramoyl-(N-acetylglucosamine)-L-ala-D-glu-meso-2,6-diaminopimeloyl-D-ala-D-ala -> Peptidoglycan polymer (n subunits) + CO2 + Undecaprenyl diphosphate  (cytoplasm)
   Genes: HPPN120_RS02835
   MetaNetX MNXR67415

29. undecaprenyl-diphosphatase (UDCPDP), EC 3.6.1.27
   H2O + Undecaprenyl diphosphate -> H+ + phosphate + Undecaprenyl phosphate  (cytoplasm)
   MetaNetX MNXR55989

30. UDP-N-acetylglucosamine:undecaprenylphosphate N-acetylglucosamine -1-phosphate transferase (ACGAMT), EC 2.7.8.33
   UDP-N-acetyl-alpha-D-glucosamine(2-) + Undecaprenyl phosphate -> UMP + Undecaprenyl diphospho N-acetyl-glucosamine  (cytoplasm)
   Genes: HPPN120_RS07705
   MetaNetX MNXR81467

31. phospho-N-acetylmuramoyl-pentapeptide-transferase (gamma-glutamate) (PAPPT2), EC 2.7.8.13
   UDP-N-acetylmuramoyl-L-alanyl-gamma-D-glutamyl-L-lysyl-D-alanyl-D-alanine + Undecaprenyl phosphate -> Undecaprenyl-diphospho-N-acetylmuramoyl-L-alanyl-gamma-D-glutamyl-L-lysyl-D-alanyl-D-alanine + UMP  (cytoplasm)
   Genes: WP_000967130.1 or HPPN120_RS02315
   MetaNetX MNXR55822

32. UDP-N-acetylglucosamine-N-acetylmuramyl-(pentapeptide)pyrophosphoryl-undecaprenol N-acetylglucosamine transferase (UAGPT2), EC 2.4.1.227
   Undecaprenyl-diphospho-N-acetylmuramoyl-L-alanyl-gamma-D-glutamyl-L-lysyl-D-alanyl-D-alanine + UDP-N-acetyl-alpha-D-glucosamine(2-) -> H+ + Undecaprenyl-diphospho-N-acetylmuramoyl-(N-acetylglucosamine)-L-alanyl-gamma-D-glutamyl-L-lysyl-D-alanyl-D-alanine + UDP  (cytoplasm)
   Genes: HPPN120_RS05420 or WP_000666648.1
   MetaNetX MNXR55984

33. glutamine synthetase (uaaGgla) (GLNSP2), EC 6.3.1.2
   ATP + Ammonium + Undecaprenyl-diphospho-N-acetylmuramoyl-(N-acetylglucosamine)-L-alanyl-gamma-D-glutamyl-L-lysyl-D-alanyl-D-alanine -> ADP + H+ + phosphate + Undecaprenyl-diphospho-N-acetylmuramoyl-(N-acetylglucosamine)-L-alanyl-D-isoglutaminyl-L-lysyl-D-alanyl-D-alanine  (cytoplasm)
   Genes: HPPN120_RS02395
   MetaNetX MNXR83020

34. Undecaprenyl diphosphate synthase (UDCPDPS), EC 2.5.1.31
   Farnesyl diphosphate + 8 Isopentenyl diphosphate -> 8 Diphosphate + Undecaprenyl diphosphate  (cytoplasm)
   Genes: HPPN120_RS05790
   MetaNetX MNXR55990

35. URFGTT, EC 2.1.1.-
   2-Octaprenyl-6-methoxy-1,4-benzoquinone + S-Adenosyl-L-methionine -> 2-Octaprenyl-3-methyl-6-methoxy-1,4-benzoquinone + S-Adenosyl-L-homocysteine + H+  (cytoplasm)
   Genes: 1055528.4.1444_13.peg
   MetaNetX MNXR56039

Genes: HPPN120_RS07705, HPPN120_RS03600, WP_000816570.1, HPPN120_RS02315, WP_000967130.1, HPPN120_RS05210, WP_000893908.1, 1055528.4.652_5_4.peg, HPPN120_RS02395, WP_041200355.1, HPPN120_RS00980, HPPN120_RS07140, HPPN120_RS02835, 1055528.4.1241_3.peg, 1055528.4.74_3.peg, HPPN120_RS07060, HPPN120_RS05420, WP_000666648.1, HPPN120_RS02960, WP_000897566.1, WP_000894452.1, HPPN120_RS06670, HPPN120_RS05790, 1055528.4.1444_13.peg